A KEGG organism pathway
Organism: Zymomonas mobilis subsp. mobilis ATCC 10988 (Prokaryotes > Bacteria > Alphaproteobacteria > Zymomonas)
Genes are placed on KEGG's reference pathway by orthology. The organism may not use every step.

Reactions:
* alpha-Aminopropiononitrile => Alanine. alpha-Aminopropiononitrile + 2 H2O <=> Alanine + Ammonia (R03542, EC 3.5.5.1). Catalysed by nitrilase: Zmob_0125.
* gamma-Amino-gamma-cyanobutanoate => Glutamate. gamma-Amino-gamma-cyanobutanoate + 2 H2O <=> Glutamate + Ammonia (R01887, EC 3.5.5.1). Catalysed by nitrilase: Zmob_0125.
* L-Asparagine => L-Aspartate. L-Asparagine + H2O <=> L-Aspartate + Ammonia (R00485, EC 3.5.1.1). Catalysed by L-asparaginase: Zmob_1457.
* 3-Cyano-L-alanine => gamma-Glutamyl-beta-cyanoalanine. 3-Cyano-L-alanine + L-Glutamate <=> gamma-Glutamyl-beta-cyanoalanine + H2O (R03970, EC 2.3.2.2). Catalysed by gamma-glutamyltranspeptidase / glutathione hydrolase: Zmob_1718.
* 3-Aminopropiononitrile => gamma-Glutamyl-beta-aminopropiononitrile. 3-Aminopropiononitrile + L-Glutamate <=> gamma-Glutamyl-beta-aminopropiononitrile + H2O (R03971, EC 2.3.2.2). Catalysed by gamma-glutamyltranspeptidase / glutathione hydrolase: Zmob_1718.
* Glycine <=> L-Serine. 5,10-Methylenetetrahydrofolate + Glycine + H2O <=> Tetrahydrofolate + L-Serine (R00945, EC 2.1.2.1). Catalysed by glycine hydroxymethyltransferase: Zmob_0130.

Name of this pathway: Cyanoamino acid metabolism - Zymomonas mobilis subsp. mobilis ATCC 10988
KEGG pathway zmm00460
Class: Metabolism > Metabolism of other amino acids
